# Metabolic pathways - Mariluticola halotolerans (part 5 of 7)
KEGG pathway mhar01100
Organism: Mariluticola halotolerans (Prokaryotes > Bacteria > Alphaproteobacteria > Mariluticola)
The steps and any description are KEGG's general ones. This genome's genes are matched to them by orthology.

Further reactions
* 5,10-Methylenetetrahydrofolate <=> 5-Methyltetrahydrofolate. 5-Methyltetrahydrofolate + NAD+ <=> 5,10-Methylenetetrahydrofolate + NADH + H+ (R07168, EC 1.5.1.54). Catalysed by methylenetetrahydrofolate reductase (NADH): metF (L1P08_00950).
* O-Phospho-L-serine <=> N-[(2S)-2-Amino-2-carboxyethyl]-L-glutamate. O-Phospho-L-serine + L-Glutamate <=> N-[(2S)-2-Amino-2-carboxyethyl]-L-glutamate + Orthophosphate (R11705, EC 2.5.1.140). Catalysed by N-(2-amino-2-carboxyethyl)-L-glutamate synthase: sbnA (L1P08_04450).
* 2-[(L-Alanin-3-ylcarbamoyl)methyl]-2-hydroxybutanedioate <=> 2-[(2-Aminoethylcarbamoyl)methyl]-2-hydroxybutanedioate. 2-[(L-Alanin-3-ylcarbamoyl)methyl]-2-hydroxybutanedioate <=> 2-[(2-Aminoethylcarbamoyl)methyl]-2-hydroxybutanedioate + CO2 (R12309, EC 4.1.1.117). Catalysed by 2-[(L-alanin-3-ylcarbamoyl)methyl]-2-hydroxybutanedioate decarboxylase: L1P08_12095.
* Thiamin monophosphate <=> Thiamine. Thiamin monophosphate + H2O <=> Thiamine + Orthophosphate (R02135, EC 3.1.3.100). Catalysed by ribosome biogenesis GTPase / thiamine phosphate phosphatase: rsgA (L1P08_15515).
* Thiamine <=> Thiamin diphosphate. ATP + Thiamine <=> AMP + Thiamin diphosphate (R00619, EC 2.7.6.2). Catalysed by thiamine pyrophosphokinase: L1P08_14095.
* UDP-N-acetyl-alpha-D-glucosamine <=> UDP-2-acetamido-2,6-dideoxy-beta-L-arabino-hexos-4-ulose. UDP-N-acetyl-alpha-D-glucosamine <=> UDP-2-acetamido-2,6-dideoxy-beta-L-arabino-hexos-4-ulose + H2O (R09697, EC 4.2.1.115). Catalysed by UDP-N-acetylglucosamine 4,6-dehydratase: pseB (L1P08_16125).
* 2-trans,6-trans-Farnesal <=> Farnesoic acid. 2-trans,6-trans-Farnesal + NAD+ + H2O <=> Farnesoic acid + NADH + H+ (R08146, EC 1.2.1.3). Catalysed by aldehyde dehydrogenase (NAD+): L1P08_02220, L1P08_03625, L1P08_09150, L1P08_10070.
* Benzylsuccinate <=> Benzylsuccinyl-CoA. Benzylsuccinate + Succinyl-CoA <=> Benzylsuccinyl-CoA + Succinate (R05588, EC 2.8.3.15). Catalysed by benzylsuccinate CoA-transferase BbsF subunit: L1P08_14745.
* 5-Hydroxyisourate <=> 5-Hydroxy-2-oxo-4-ureido-2,5-dihydro-1H-imidazole-5-carboxylate. 5-Hydroxyisourate + H2O <=> 5-Hydroxy-2-oxo-4-ureido-2,5-dihydro-1H-imidazole-5-carboxylate (R06601, EC 3.5.2.17). Catalysed by 5-hydroxyisourate hydrolase: uraH (L1P08_15715).
* (S)-Allantoin <=> Allantoate. (S)-Allantoin + H2O <=> Allantoate (R02425, EC 3.5.2.5). Catalysed by allantoinase: puuE (L1P08_15710).
* L-Threonine <=> 2-Oxobutanoate. L-Threonine <=> 2-Oxobutanoate + Ammonia (R00996, EC 4.3.1.19). Catalysed by threonine dehydratase: eutB (L1P08_08680).
* S-Adenosyl-L-homocysteine <=> S-Ribosyl-L-homocysteine. S-Adenosyl-L-homocysteine + H2O <=> S-Ribosyl-L-homocysteine + Adenine (R00194, EC 3.2.2.9). Catalysed by adenosylhomocysteine nucleosidase: L1P08_11525.
* N-Acetyl-D-mannosamine <=> N-Acetyl-D-mannosamine 6-phosphate. ATP + N-Acetyl-D-mannosamine <=> ADP + N-Acetyl-D-mannosamine 6-phosphate (R02705, EC 2.7.1.60). Catalysed by N-acetylmannosamine-6-phosphate 2-epimerase / N-acetylmannosamine kinase: L1P08_10475.
* Ammonia <=> L-Glutamine. ATP + L-Glutamate + Ammonia <=> ADP + Orthophosphate + L-Glutamine (R00253, EC 6.3.1.2). Catalysed by glutamine synthetase: glnA (L1P08_02690), L1P08_06780, L1P08_06785.
* Pseudaminic acid <=> CMP-pseudaminic acid. Pseudaminic acid + CTP <=> CMP-pseudaminic acid + Diphosphate (R09843, EC 2.7.7.81). Catalysed by pseudaminic acid cytidylyltransferase: pseF (L1P08_16135).
* (2R)-3-Sulfolactate <=> 3-Sulfopyruvate. (2R)-3-Sulfolactate + NAD+ <=> 3-Sulfopyruvate + NADH + H+ (R07136, EC 1.1.1.37). Catalysed by malate dehydrogenase: mdh.
* Sedoheptulose 7-phosphate <=> D-glycero-beta-D-manno-Heptose 7-phosphate (R05645, EC 5.3.1.28). Catalysed by D-sedoheptulose 7-phosphate isomerase: L1P08_10295.
* 4-Fumarylacetoacetate <=> Acetoacetate + Fumarate. Acetoacetate + Fumarate <=> 4-Fumarylacetoacetate + H2O (R01364, EC 3.7.1.2). Catalysed by fumarylacetoacetate (FAA) hydrolase: L1P08_02085.
* 3-Oxopropanoate <=> Acetyl-CoA. 3-Oxopropanoate + CoA + NAD+ <=> Acetyl-CoA + CO2 + NADH + H+ (R00705, EC 1.2.1.18, 1.2.1.27). Catalysed by malonate-semialdehyde dehydrogenase (acetylating) / methylmalonate-semialdehyde dehydrogenase: L1P08_09475, L1P08_10570.
* 3-Oxopropanoate <=> Acetyl-CoA. 3-Oxopropanoate + CoA + NADP+ <=> Acetyl-CoA + CO2 + NADPH + H+ (R00706, EC 1.2.1.18). Catalysed by malonate-semialdehyde dehydrogenase (acetylating) / methylmalonate-semialdehyde dehydrogenase: L1P08_09475, L1P08_10570.
* O-Phospho-L-homoserine <=> L-Threonine. O-Phospho-L-homoserine + H2O <=> L-Threonine + Orthophosphate (R01466, EC 4.2.3.1). Catalysed by threonine synthase: thrC (L1P08_07655).
* D-Galacturonate <=> D-Tagaturonate (R01983, EC 5.3.1.12). Catalysed by glucuronate isomerase: uxaC.
* Acetoacetate <=> (R)-3-Hydroxybutanoate. (R)-3-Hydroxybutanoate + NAD+ <=> Acetoacetate + NADH + H+ (R01361, EC 1.1.1.30). Catalysed by 3-hydroxybutyrate dehydrogenase: L1P08_15975.
* (Z)-3-Ureidoacrylate peracid <=> (Z)-3-Peroxyaminoacrylate. (Z)-3-Ureidoacrylate peracid + H2O <=> (Z)-3-Peroxyaminoacrylate + Carbamate (R09947, EC 3.5.1.110). Catalysed by ureidoacrylate peracid hydrolase: L1P08_03830.
* L-Serine <=> Pyruvate. L-Serine <=> Pyruvate + Ammonia (R00220, EC 4.3.1.17, 4.3.1.19). Catalysed by L-serine dehydratase: L1P08_14185; threonine dehydratase: eutB.
* 3-Aminopropanal <=> beta-Alanine. 3-Aminopropanal + NAD+ + H2O <=> beta-Alanine + NADH + H+ (R00904, EC 1.2.1.3). Catalysed by aldehyde dehydrogenase (NAD+): L1P08_02220, L1P08_03625, L1P08_09150, L1P08_10070.
* 1D-myo-Inositol 3-phosphate <=> myo-Inositol. 1D-myo-Inositol 3-phosphate + H2O <=> myo-Inositol + Orthophosphate (R01187, EC 3.1.3.25). Catalysed by myo-inositol-1(or 4)-monophosphatase: L1P08_07740, L1P08_13600, L1P08_13605, L1P08_13880, L1P08_15345.
* N4-Acetylaminobutanal <=> 4-Acetamidobutanoate. N4-Acetylaminobutanal + NAD+ + H2O <=> 4-Acetamidobutanoate + NADH + H+ (R05050, EC 1.2.1.3). Catalysed by aldehyde dehydrogenase (NAD+): L1P08_02220, L1P08_03625, L1P08_09150, L1P08_10070.
* gamma-L-Glutamylputrescine <=> gamma-Glutamyl-gamma-aminobutyraldehyde. gamma-L-Glutamylputrescine + H2O + Oxygen <=> gamma-Glutamyl-gamma-aminobutyraldehyde + Ammonia + Hydrogen peroxide (R07415, EC 1.4.3.-). Catalysed by gamma-glutamylputrescine oxidase: L1P08_06795.
* 6-Phospho-D-gluconate <=> 2-Dehydro-3-deoxy-6-phospho-D-gluconate. 6-Phospho-D-gluconate <=> 2-Dehydro-3-deoxy-6-phospho-D-gluconate + H2O (R02036, EC 4.2.1.12). Catalysed by phosphogluconate dehydratase: edd (L1P08_09230).
* 2-Oxo-2,3-dihydrofuran-5-acetate <=> 3-Oxoadipate. 2-Oxo-2,3-dihydrofuran-5-acetate + H2O <=> 3-Oxoadipate (R02991, EC 3.1.1.24). Catalysed by 3-oxoadipate enol-lactonase: pcaD (L1P08_05640), L1P08_09635, L1P08_14620.
* 1-Acyl-sn-glycerol 3-phosphate <=> Phosphatidate. Phosphatidate + CoA <=> 1-Acyl-sn-glycerol 3-phosphate + Acyl-CoA (R02241, EC 2.3.1.51). Catalysed by 1-acyl-sn-glycerol-3-phosphate acyltransferase: L1P08_12415.
* (S)-1-Pyrroline-5-carboxylate <=> L-Proline. L-Proline + NAD+ <=> (S)-1-Pyrroline-5-carboxylate + NADH + H+ (R01248, EC 1.5.1.2). Catalysed by pyrroline-5-carboxylate reductase: proC.
* Sedoheptulose 7-phosphate <=> D-glycero-alpha-D-manno-Heptose 7-phosphate (R09769, EC 5.3.1.28). Catalysed by D-sedoheptulose 7-phosphate isomerase: L1P08_10295.
* 3-(Methylthio)acryloyl-CoA <=> Methanethiol + Acetaldehyde. 3-(Methylthio)acryloyl-CoA + 2 H2O <=> Acetaldehyde + Methanethiol + CoA + CO2 (R10936, EC 4.2.1.155). Catalysed by (methylthio)acryloyl-CoA hydratase: L1P08_13135.
* Succinate semialdehyde <=> Succinate. Succinate semialdehyde + NAD+ + H2O <=> Succinate + NADH + H+ (R00713, EC 1.2.1.16). Catalysed by succinate-semialdehyde dehydrogenase / glutarate-semialdehyde dehydrogenase: L1P08_01710, L1P08_10030, L1P08_14660, L1P08_16295.
* Succinate semialdehyde <=> Succinate. Succinate semialdehyde + NADP+ + H2O <=> Succinate + NADPH + H+ (R00714, EC 1.2.1.16, 1.2.1.79). Catalysed by succinate-semialdehyde dehydrogenase / glutarate-semialdehyde dehydrogenase: L1P08_01710, L1P08_10030, L1P08_14660, L1P08_16295.
* Phosphatidate <=> CDP-diacylglycerol. CTP + Phosphatidate <=> Diphosphate + CDP-diacylglycerol (R01799, EC 2.7.7.41). Catalysed by phosphatidate cytidylyltransferase: L1P08_02920.
* L-Ornithine <=> D-Ornithine (R00672, EC 5.1.1.10). Catalysed by amino-acid racemase: L1P08_11940.
* L-Arogenate <=> L-Phenylalanine. L-Arogenate <=> L-Phenylalanine + H2O + CO2 (R00691, EC 4.2.1.51). Catalysed by prephenate dehydratase: L1P08_09050.
* Hexadecanoic acid <=> Palmitoyl-CoA. ATP + Hexadecanoic acid + CoA <=> AMP + Palmitoyl-CoA + Diphosphate (R01280, EC 6.2.1.3). Catalysed by long-chain-fatty-acid---CoA ligase: L1P08_13665.
* Ubiquinone + NADH + H+ => Ubiquinol + NAD+. Ubiquinone + NADH + H+ + 4 H+ <=> Ubiquinol + NAD+ + 4 H+ (R11945, EC 7.1.1.2). Catalysed by NADH-quinone oxidoreductase subunit A: L1P08_02790; NADH-quinone oxidoreductase subunit B: L1P08_02795; NADH-quinone oxidoreductase subunit C: L1P08_02800; NADH-quinone oxidoreductase subunit D: L1P08_02805; NADH-quinone oxidoreductase subunit E: L1P08_02810; NADH-quinone oxidoreductase subunit F: nuoF (L1P08_02815); NADH-quinone oxidoreductase subunit G: nuoG (L1P08_02820); NADH-quinone oxidoreductase subunit H: nuoH (L1P08_02825); NADH-quinone oxidoreductase subunit I: nuoI (L1P08_02830); NADH-quinone oxidoreductase subunit J: L1P08_02835; NADH-quinone oxidoreductase subunit K: nuoK (L1P08_02840); NADH-quinone oxidoreductase subunit L: nuoL (L1P08_02845); NADH-quinone oxidoreductase subunit M: L1P08_02850; NADH-quinone oxidoreductase subunit N: nuoN (L1P08_02855).
* D-Ribose 5-phosphate <=> 5-Phospho-alpha-D-ribose 1-diphosphate. ATP + D-Ribose 5-phosphate <=> AMP + 5-Phospho-alpha-D-ribose 1-diphosphate (R01049, EC 2.7.6.1). Catalysed by ribose-phosphate pyrophosphokinase: L1P08_00080.
* 2-Oxoadipate <=> Glutaryl-CoA. 2-Oxoadipate + CoA + NAD+ <=> Glutaryl-CoA + CO2 + NADH + H+ (R01933, EC 1.2.1.-). Catalysed by dihydrolipoyl dehydrogenase: lpdA; 2-oxoglutarate dehydrogenase E2 component (dihydrolipoamide succinyltransferase): odhB.
* 3-Dehydroshikimate <=> 3,4-Dihydroxybenzoate. 3-Dehydroshikimate <=> 3,4-Dihydroxybenzoate + H2O (R01627, EC 4.2.1.118). Catalysed by 3-dehydroshikimate dehydratase: L1P08_01985.
* Malonyl-[acyl-carrier protein] + Hexadecanoyl-[acp] <=> 3-Oxostearoyl-[acp]. Hexadecanoyl-[acp] + Malonyl-[acyl-carrier protein] <=> 3-Oxostearoyl-[acp] + Acyl-carrier protein + CO2 (R07762, EC 2.3.1.179, 2.3.1.41). Catalysed by 3-oxoacyl-[acyl-carrier-protein] synthase I: fabB; 3-oxoacyl-[acyl-carrier-protein] synthase II: fabF.
* 3-Oxostearoyl-[acp] <=> (3R)-3-Hydroxyoctadecanoyl-[acyl-carrier protein]. 3-Oxostearoyl-[acp] + NADPH + H+ <=> (3R)-3-Hydroxyoctadecanoyl-[acyl-carrier protein] + NADP+ (R07763, EC 1.1.1.100). Catalysed by 3-oxoacyl-[acyl-carrier protein] reductase: L1P08_01640, fabG, L1P08_08165, L1P08_10075.
* (3R)-3-Hydroxyoctadecanoyl-[acyl-carrier protein] <=> (2E)-Octadecenoyl-[acp]. (3R)-3-Hydroxyoctadecanoyl-[acyl-carrier protein] <=> (2E)-Octadecenoyl-[acp] + H2O (R07764, EC 2.3.1.-, 4.2.1.-). Catalysed by 3-hydroxyacyl-[acyl-carrier-protein] dehydratase: fabZ.
* (2E)-Octadecenoyl-[acp] <=> Octadecanoyl-[acyl-carrier protein]. (2E)-Octadecenoyl-[acp] + NADH + H+ <=> Octadecanoyl-[acyl-carrier protein] + NAD+ (R07765, EC 1.3.1.9). Catalysed by enoyl-[acyl-carrier protein] reductase I: fabI.
* Retinol <=> Retinal. Retinol + NAD+ <=> Retinal + NADH + H+ (R02124, EC 1.1.1.1). Catalysed by alcohol dehydrogenase: L1P08_15640; S-(hydroxymethyl)glutathione dehydrogenase / alcohol dehydrogenase: L1P08_04835.
* CoA <=> Acyl-carrier protein. CoA + Apo-[acyl-carrier protein] <=> Adenosine 3',5'-bisphosphate + Acyl-carrier protein (R01625, EC 2.7.8.7). Catalysed by holo-[acyl-carrier protein] synthase: acpS (L1P08_06685).
* Pantetheine 4'-phosphate <=> Dephospho-CoA. Dephospho-CoA + H2O <=> Pantetheine 4'-phosphate + AMP (R03036, EC 3.6.1.9). Catalysed by nucleoside triphosphate diphosphatase: mazG (L1P08_03170).
* Acetoacetyl-CoA <=> Acetoacetate. ATP + Acetoacetate + CoA <=> AMP + Diphosphate + Acetoacetyl-CoA (R01357, EC 6.2.1.16). Catalysed by acetoacetyl-CoA synthetase: L1P08_10520.
* Acetoacetyl-CoA <=> (S)-3-Hydroxybutanoyl-CoA. (S)-3-Hydroxybutanoyl-CoA + NADP+ <=> Acetoacetyl-CoA + NADPH + H+ (R01976, EC 1.1.1.157). Catalysed by 3-hydroxybutyryl-CoA dehydrogenase: L1P08_02335.
* (S)-3-Hydroxybutanoyl-CoA <=> (R)-3-Hydroxybutanoyl-CoA (R03276, EC 5.1.2.3). Catalysed by 3-hydroxyacyl-CoA dehydrogenase / enoyl-CoA hydratase / 3-hydroxybutyryl-CoA epimerase: L1P08_13675.
* 3-Oxopropanoate <=> beta-Alanine. L-Alanine + 3-Oxopropanoate <=> Pyruvate + beta-Alanine (R00907, EC 2.6.1.18). Catalysed by beta-alanine--pyruvate transaminase: L1P08_10575.
* 2,5-Dichloro-4-oxohex-2-enedioate <=> 2,5-Dichloro-carboxymethylenebut-2-en-4-olide. 2,5-Dichloro-carboxymethylenebut-2-en-4-olide + H2O <=> 2,5-Dichloro-4-oxohex-2-enedioate (R06835, EC 3.1.1.45). Catalysed by carboxymethylenebutenolidase: L1P08_09015.
* L-Glutamate <=> L-Glutamine. L-Glutamine + H2O <=> L-Glutamate + Ammonia (R00256, EC 3.5.1.2, 6.3.5.5). Catalysed by carbamoyl-phosphate synthase large subunit: carB; carbamoyl-phosphate synthase small subunit: carA; phosphoribosylformylglycinamidine synthase subunit PurQ / glutaminase: purQ.
* 2-Oxoglutarate <=> L-Glutamate. 2 L-Glutamate + NADP+ <=> L-Glutamine + 2-Oxoglutarate + NADPH + H+ (R00114, EC 1.4.1.13). Catalysed by glutamate synthase (NADPH) large chain: gltB; glutamate synthase (NADPH) small chain: L1P08_13380.
* L-Glutamate <=> (S)-1-Pyrroline-5-carboxylate. (S)-1-Pyrroline-5-carboxylate + NAD+ + 2 H2O <=> L-Glutamate + NADH + H+ (R00707, EC 1.2.1.88). Catalysed by RHH-type transcriptional regulator, proline utilization regulon repressor / proline dehydrogenase / delta 1-pyrroline-5-carboxylate dehydrogenase: putA.
* 2-Oxoglutarate <=> L-Glutamate. L-Glutamate + NAD+ + H2O <=> 2-Oxoglutarate + Ammonia + NADH + H+ (R00243, EC 1.4.1.2). Catalysed by glutamate dehydrogenase: L1P08_11695.
* Glyoxylate <=> Glycolate. Glycolate + NADP+ <=> Glyoxylate + NADPH + H+ (R00465, EC 1.1.1.79). Catalysed by glyoxylate/hydroxypyruvate reductase: L1P08_09060.
* (4R)-4-Hydroxy-2-oxoglutarate <=> L-erythro-4-Hydroxyglutamate. L-erythro-4-Hydroxyglutamate + 2-Oxoglutarate <=> (4R)-4-Hydroxy-2-oxoglutarate + L-Glutamate (R05052, EC 2.6.1.1). Catalysed by aspartate aminotransferase: L1P08_00365.
* L-erythro-4-Hydroxyglutamate <=> L-1-Pyrroline-3-hydroxy-5-carboxylate. L-1-Pyrroline-3-hydroxy-5-carboxylate + NAD+ + 2 H2O <=> L-erythro-4-Hydroxyglutamate + NADH + H+ (R04444, EC 1.2.1.88). Catalysed by RHH-type transcriptional regulator, proline utilization regulon repressor / proline dehydrogenase / delta 1-pyrroline-5-carboxylate dehydrogenase: putA.
* L-erythro-4-Hydroxyglutamate <=> L-1-Pyrroline-3-hydroxy-5-carboxylate. L-1-Pyrroline-3-hydroxy-5-carboxylate + NADP+ + 2 H2O <=> L-erythro-4-Hydroxyglutamate + NADPH + H+ (R04445, EC 1.2.1.88). Catalysed by RHH-type transcriptional regulator, proline utilization regulon repressor / proline dehydrogenase / delta 1-pyrroline-5-carboxylate dehydrogenase: putA.
* L-erythro-4-Hydroxyglutamate <=> L-4-Hydroxyglutamate semialdehyde. L-erythro-4-Hydroxyglutamate + NADH + H+ <=> L-4-Hydroxyglutamate semialdehyde + NAD+ + H2O (R05051, EC 1.2.1.88). Catalysed by RHH-type transcriptional regulator, proline utilization regulon repressor / proline dehydrogenase / delta 1-pyrroline-5-carboxylate dehydrogenase: putA.
* Hydroxypyruvate <=> 2-Hydroxy-3-oxopropanoate (R01394, EC 5.3.1.22). Catalysed by hydroxypyruvate isomerase: hyi (L1P08_08825).
* Pyruvate <=> (S)-Lactate. (S)-Lactate + 2 Ferricytochrome c <=> Pyruvate + 2 Ferrocytochrome c + 2 H+ (R00196, EC 1.1.2.3). Catalysed by L-lactate dehydrogenase (cytochrome): L1P08_13215.
* Acetate <=> Acetyl adenylate. ATP + Acetate <=> Diphosphate + Acetyl adenylate (R00316, EC 6.2.1.1). Catalysed by acetyl-CoA synthetase: acs.
* Acetyl adenylate <=> Acetyl-CoA. Acetyl adenylate + CoA <=> AMP + Acetyl-CoA (R00236, EC 6.2.1.1). Catalysed by acetyl-CoA synthetase: acs.
* Acetaldehyde <=> Acetate. Acetaldehyde + NAD+ + H2O <=> Acetate + NADH + H+ (R00710, EC 1.2.1.3). Catalysed by aldehyde dehydrogenase (NAD+): L1P08_02220, L1P08_03625, L1P08_09150, L1P08_10070.
* Methylphosphonate <=> alpha-D-Ribose 1-methylphosphonate 5-triphosphate. ATP + Methylphosphonate <=> alpha-D-Ribose 1-methylphosphonate 5-triphosphate + Adenine (R10185, EC 2.7.8.37). Catalysed by alpha-D-ribose 1-methylphosphonate 5-triphosphate synthase subunit PhnL: phnL (L1P08_00605); alpha-D-ribose 1-methylphosphonate 5-triphosphate synthase subunit PhnI: L1P08_00620; alpha-D-ribose 1-methylphosphonate 5-triphosphate synthase subunit PhnH: phnH (L1P08_00625); alpha-D-ribose 1-methylphosphonate 5-triphosphate synthase subunit PhnG: phnG (L1P08_00630).
* alpha-D-Ribose 1-methylphosphonate 5-triphosphate <=> alpha-D-Ribose 1-methylphosphonate 5-phosphate. alpha-D-Ribose 1-methylphosphonate 5-triphosphate + H2O <=> alpha-D-Ribose 1-methylphosphonate 5-phosphate + Diphosphate (R10186, EC 3.6.1.63). Catalysed by alpha-D-ribose 1-methylphosphonate 5-triphosphate diphosphatase: L1P08_00600.
* alpha-D-Ribose 1-methylphosphonate 5-phosphate <=> alpha-D-Ribose 1,2-cyclic phosphate 5-phosphate. alpha-D-Ribose 1-methylphosphonate 5-phosphate + S-Adenosyl-L-methionine + Reduced acceptor <=> alpha-D-Ribose 1,2-cyclic phosphate 5-phosphate + Methane + L-Methionine + 5'-Deoxyadenosine + Acceptor (R10204, EC 4.7.1.1). Catalysed by alpha-D-ribose 1-methylphosphonate 5-phosphate C-P lyase: L1P08_00615.
* alpha-D-Ribose 1,2-cyclic phosphate 5-phosphate <=> D-Ribose 1,5-bisphosphate. alpha-D-Ribose 1,2-cyclic phosphate 5-phosphate + H2O <=> D-Ribose 1,5-bisphosphate (R10205, EC 3.1.4.55). Catalysed by phosphoribosyl 1,2-cyclic phosphate phosphodiesterase: L1P08_03180.
* D-Ribose 1,5-bisphosphate <=> 5-Phospho-alpha-D-ribose 1-diphosphate. D-Ribose 1,5-bisphosphate + ATP <=> 5-Phospho-alpha-D-ribose 1-diphosphate + ADP (R06836, EC 2.7.4.23). Catalysed by ribose 1,5-bisphosphokinase: phnN (L1P08_00595).
* Acetyl phosphate <=> Acetate. Acetyl phosphate + H2O <=> Acetate + Orthophosphate (R00317, EC 3.6.1.7). Catalysed by acylphosphatase: L1P08_13190.
* Pyruvate <=> Acetyl-CoA. Pyruvate + CoA + NAD+ <=> Acetyl-CoA + CO2 + NADH + H+ (R00209, EC 1.2.1.104). Catalysed by pyruvate dehydrogenase E1 component subunit alpha: pdhA (L1P08_03075); pyruvate dehydrogenase E1 component subunit beta: L1P08_03080; dihydrolipoyl dehydrogenase: lpdA; pyruvate dehydrogenase E2 component (dihydrolipoyllysine-residue acetyltransferase): L1P08_03085.
* Pyruvate <=> (R)-Lactate. (R)-Lactate + Acceptor <=> Pyruvate + Reduced acceptor (R00297, EC 1.1.99.6). Catalysed by D-lactate dehydrogenase: L1P08_11335.
* Pyruvate <=> L-Cysteine. L-Cysteine + H2O <=> Hydrogen sulfide + Pyruvate + Ammonia (R00782, EC 4.4.1.13). Catalysed by cysteine-S-conjugate beta-lyase: metC.
* L-Cystine <=> Thiocysteine. L-Cystine + H2O <=> Pyruvate + Ammonia + Thiocysteine (R02408, EC 4.4.1.13). Catalysed by cysteine-S-conjugate beta-lyase: metC.
* L-Cysteate <=> 3-Sulfopyruvate. L-Cysteate + 2-Oxoglutarate <=> 3-Sulfopyruvate + L-Glutamate (R02433, EC 2.6.1.1). Catalysed by aspartate aminotransferase: L1P08_00365.
* L-Cysteate <=> Pyruvate. L-Cysteate + H2O <=> Pyruvate + HSO3- + Ammonia (R07634, EC 4.4.1.25). Catalysed by L-cysteate sulfo-lyase: L1P08_13005.
* D-Alanine <=> D-Alanyl-D-alanine. ATP + 2 D-Alanine <=> ADP + Orthophosphate + D-Alanyl-D-alanine (R01150, EC 6.3.2.4). Catalysed by D-alanine-D-alanine ligase: L1P08_01030.
* Pyruvate <=> Mercaptopyruvate. Mercaptopyruvate + Thioredoxin <=> Hydrogen sulfide + Pyruvate + Thioredoxin disulfide (R03105, EC 2.8.1.2). Catalysed by thiosulfate/3-mercaptopyruvate sulfurtransferase: sseA (L1P08_06170), L1P08_14100.
* L-Cysteine <=> D-Cysteine (R00903, EC 5.1.1.10). Catalysed by amino-acid racemase: L1P08_11940.
* 3-Sulfinylpyruvate <=> 3-Sulfino-L-alanine. 3-Sulfino-L-alanine + 2-Oxoglutarate <=> 3-Sulfinylpyruvate + L-Glutamate (R02619, EC 2.6.1.1). Catalysed by aspartate aminotransferase: L1P08_00365.
* L-Cysteine + [Enzyme]-cysteine <=> [Enzyme]-S-sulfanylcysteine. [Enzyme]-cysteine + L-Cysteine <=> [Enzyme]-S-sulfanylcysteine + L-Alanine (R07460, EC 2.8.1.7). Catalysed by cysteine desulfurase: L1P08_02635.
* Mercaptopyruvate <=> L-Cysteine. L-Cysteine + 2-Oxoglutarate <=> Mercaptopyruvate + Glutamate (R00896, EC 2.6.1.1). Catalysed by aspartate aminotransferase: L1P08_00365.
* Phosphoenolpyruvate <=> Pyruvate. Nucleoside triphosphate + Pyruvate <=> NDP + Phosphoenolpyruvate (R02320, EC 2.7.1.40). Catalysed by pyruvate kinase: pyk.
* Oxaloacetate <=> L-Aspartate. L-Aspartate + H2O + Oxygen <=> Oxaloacetate + Ammonia + Hydrogen peroxide (R00357, EC 1.4.3.16). Catalysed by L-aspartate oxidase: L1P08_13265.
* Glyoxylate <=> Glycolate. Glycolate + NAD+ <=> Glyoxylate + NADH + H+ (R00717, EC 1.1.1.26, 1.1.1.29). Catalysed by glyoxylate reductase: L1P08_11120; glycerate dehydrogenase: L1P08_03665.
* 2-Oxoglutarate <=> Succinyl-CoA. 2-Oxoglutarate + CoA + NAD+ <=> Succinyl-CoA + CO2 + NADH + H+ (R08549, EC 1.2.1.105). Catalysed by 2-oxoglutarate dehydrogenase E1 component: L1P08_11850; dihydrolipoyl dehydrogenase: lpdA; 2-oxoglutarate dehydrogenase E2 component (dihydrolipoamide succinyltransferase): odhB.
* D-Glutamate <=> D-Glutamine. D-Glutamine + H2O <=> D-Glutamate + Ammonia (R01579, EC 3.5.1.2). Catalysed by phosphoribosylformylglycinamidine synthase subunit PurQ / glutaminase: purQ.
* L-Glutamine <=> D-Glutamine (R00579, EC 5.1.1.10). Catalysed by amino-acid racemase: L1P08_11940.
* Long-chain acyl-[acyl-carrier protein] <=> 5'-Methylthioadenosine. Acyl-[acyl-carrier protein] + S-Adenosyl-L-methionine <=> Acyl-carrier protein + 5'-Methylthioadenosine + N-Acyl-L-homoserine lactone (R08940, EC 2.3.1.184). Catalysed by acyl homoserine lactone synthase: L1P08_14365.
* 4-Hydroxybutanoic acid <=> Succinate semialdehyde. 4-Hydroxybutanoic acid + NAD+ <=> Succinate semialdehyde + NADH + H+ (R01644, EC 1.1.1.61). Catalysed by 4-hydroxybutyrate dehydrogenase: L1P08_01745.
* 2-Hydroxy-6-oxoocta-2,4,7-trienoate <=> 3-Vinylcatechol. 3-Vinylcatechol + Oxygen <=> 2-Hydroxy-6-oxoocta-2,4,7-trienoate (R05404, EC 1.13.11.2). Catalysed by catechol 2,3-dioxygenase: L1P08_08545.
* 2-Methylprop-2-enoyl-CoA <=> (S)-3-Hydroxyisobutyryl-CoA. 2-Methylprop-2-enoyl-CoA + H2O <=> (S)-3-Hydroxyisobutyryl-CoA (R04224, EC 4.2.1.17). Catalysed by 3-hydroxyacyl-CoA dehydrogenase / enoyl-CoA hydratase / 3-hydroxybutyryl-CoA epimerase: L1P08_13675.
* (S)-Methylmalonate semialdehyde <=> Propanoyl-CoA. (S)-Methylmalonate semialdehyde + CoA + NAD+ <=> Propanoyl-CoA + CO2 + NADH + H+ (R00935, EC 1.2.1.27). Catalysed by malonate-semialdehyde dehydrogenase (acetylating) / methylmalonate-semialdehyde dehydrogenase: L1P08_09475, L1P08_10570.
* (S)-Methylmalonate semialdehyde <=> Methylmalonate. (S)-Methylmalonate semialdehyde + NAD+ + H2O <=> Methylmalonate + NADH + H+ (R03869, EC 1.2.1.3). Catalysed by aldehyde dehydrogenase (NAD+): L1P08_02220, L1P08_03625, L1P08_09150, L1P08_10070.
* (S)-Methylmalonate semialdehyde <=> L-3-Aminoisobutanoate. L-Alanine + (S)-Methylmalonate semialdehyde <=> Pyruvate + L-3-Aminoisobutanoate (R04187, EC 2.6.1.18). Catalysed by beta-alanine--pyruvate transaminase: L1P08_10575.
* D-Phenylalanine <=> Phenylpyruvate. D-Phenylalanine + H2O + Quinone <=> Phenylpyruvate + Ammonia + Hydroquinone (R01374, EC 1.4.5.1). Catalysed by D-amino-acid dehydrogenase: L1P08_01445.
* 3-Fumarylpyruvate <=> Fumarate + Pyruvate. 3-Fumarylpyruvate + H2O <=> Fumarate + Pyruvate (R01085, EC 3.7.1.20). Catalysed by fumarylpyruvate hydrolase: L1P08_13445.
* L-Phenylalanine <=> N-Acetyl-L-phenylalanine. Acetyl-CoA + L-Phenylalanine <=> CoA + N-Acetyl-L-phenylalanine (R00693, EC 2.3.1.53). Catalysed by L-phenylalanine/L-methionine N-acetyltransferase: L1P08_00775.
* Mandelonitrile <=> Prunasin. Prunasin + H2O <=> Mandelonitrile + D-Glucose (R02558, EC 3.2.1.21). Catalysed by beta-glucosidase: L1P08_07945.
* Prunasin <=> Amygdalin. Prunasin + D-Glucose <=> Amygdalin + H2O (R02985, EC 3.2.1.21). Catalysed by beta-glucosidase: L1P08_07945.
* Quercetin <=> Isoquercitrin. Isoquercitrin + H2O <=> Quercetin + beta-D-Glucose (R13065, EC 3.2.1.21). Catalysed by beta-glucosidase: L1P08_07945.
* Ferulate <=> Feruloyl-CoA. Ferulate + CoA + ATP <=> Feruloyl-CoA + Products of ATP breakdown (R05744, EC 6.2.1.34). Catalysed by trans-feruloyl-CoA synthase: L1P08_15605.
* Itaconate <=> Itaconyl-CoA. ATP + Itaconate + CoA <=> ADP + Orthophosphate + Itaconyl-CoA (R02404, EC 6.2.1.5). Catalysed by succinyl-CoA synthetase alpha subunit: sucD; succinyl-CoA synthetase beta subunit: sucC.
* Glycerone phosphate <=> Methylglyoxal. Glycerone phosphate <=> Methylglyoxal + Orthophosphate (R01016, EC 4.2.3.3). Catalysed by methylglyoxal synthase: L1P08_12215.
* 2-Deoxy-5-keto-D-gluconic acid 6-phosphate <=> 2-Deoxy-5-keto-D-gluconic acid. 2-Deoxy-5-keto-D-gluconic acid + ATP <=> 2-Deoxy-5-keto-D-gluconic acid 6-phosphate + ADP (R05661, EC 2.7.1.92). Catalysed by 5-dehydro-2-deoxygluconokinase: iolC (L1P08_08095).
* D-Ribulose 5-phosphate <=> D-Ribulose. ATP + D-Ribulose <=> ADP + D-Ribulose 5-phosphate (R01526, EC 2.7.1.47). Catalysed by D-ribulokinase: L1P08_15445.
* GTP <=> GMP. GTP + H2O <=> GMP + Diphosphate (R00426, EC 3.6.1.9). Catalysed by nucleoside triphosphate diphosphatase: mazG.
* GTP <=> Guanosine 3'-diphosphate 5'-triphosphate. ATP + GTP <=> AMP + Guanosine 3'-diphosphate 5'-triphosphate (R00429, EC 2.7.6.5). Catalysed by GTP diphosphokinase / guanosine-3',5'-bis(diphosphate) 3'-diphosphatase: L1P08_06695.
* Guanosine 3'-diphosphate 5'-triphosphate <=> Guanosine 3',5'-bis(diphosphate). Guanosine 3'-diphosphate 5'-triphosphate + H2O <=> Guanosine 3',5'-bis(diphosphate) + Orthophosphate (R03409, EC 3.6.1.11, 3.6.1.40). Catalysed by exopolyphosphatase / guanosine-5'-triphosphate,3'-diphosphate pyrophosphatase: L1P08_02295, L1P08_04225.
* Guanosine 3',5'-bis(diphosphate) <=> GDP. Guanosine 3',5'-bis(diphosphate) + H2O <=> GDP + Diphosphate (R00336, EC 3.1.7.2). Catalysed by GTP diphosphokinase / guanosine-3',5'-bis(diphosphate) 3'-diphosphatase: L1P08_06695.
* GDP <=> GTP. GTP + Pyruvate <=> GDP + Phosphoenolpyruvate (R00430, EC 2.7.1.40). Catalysed by pyruvate kinase: pyk.
* Guanine <=> GMP. GMP + Diphosphate <=> Guanine + 5-Phospho-alpha-D-ribose 1-diphosphate (R01229, EC 2.4.2.22). Catalysed by xanthine phosphoribosyltransferase: gpt (L1P08_05065).
* Xanthine <=> Xanthosine 5'-phosphate. Xanthosine 5'-phosphate + Diphosphate <=> Xanthine + 5-Phospho-alpha-D-ribose 1-diphosphate (R02142, EC 2.4.2.22). Catalysed by xanthine phosphoribosyltransferase: gpt.
* Xanthosine 5'-phosphate <=> Xanthosine. Xanthosine 5'-phosphate + H2O <=> Xanthosine + Orthophosphate (R02719, EC 3.1.3.5). Catalysed by 5'-nucleotidase: L1P08_13325; 5'/3'-nucleotidase: surE.
* Xanthosine <=> Xanthine. Xanthosine + Orthophosphate <=> Xanthine + alpha-D-Ribose 1-phosphate (R02297, EC 2.4.2.1). Catalysed by purine-nucleoside phosphorylase: L1P08_09160; purine-nucleoside phosphorylase: deoD.
* dGTP <=> dGMP. dGTP + H2O <=> dGMP + Diphosphate (R01855, EC 3.6.1.-). Catalysed by XTP/dITP diphosphohydrolase: L1P08_10875.
* dGTP <=> Deoxyguanosine. dGTP + H2O <=> Deoxyguanosine + Triphosphate (R01856, EC 3.1.5.1). Catalysed by dGTPase: L1P08_03555.
* Deoxyguanosine <=> dGMP. dGMP + H2O <=> Deoxyguanosine + Orthophosphate (R01968, EC 3.1.3.5, 3.1.3.89). Catalysed by 5'-nucleotidase: L1P08_13325; 5'/3'-nucleotidase: surE; 5'-nucleotidase: L1P08_07420.
* Deoxyguanosine <=> Guanine. Deoxyguanosine + Orthophosphate <=> Guanine + 2-Deoxy-D-ribose 1-phosphate (R01969, EC 2.4.2.1). Catalysed by purine-nucleoside phosphorylase: L1P08_09160; purine-nucleoside phosphorylase: deoD.
* Dihydrofolate <=> Folate. Dihydrofolate + NAD+ <=> Folate + NADH + H+ (R02235, EC 1.5.1.3). Catalysed by dihydrofolate reductase: L1P08_01190.
* Folate <=> Tetrahydrofolate. Tetrahydrofolate + 2 NAD+ <=> Folate + 2 NADH + 2 H+ (R00937, EC 1.5.1.3). Catalysed by dihydrofolate reductase: L1P08_01190.
* Tetrahydrofolate <=> 10-Formyltetrahydrofolate. 10-Formyltetrahydrofolate + H2O <=> Formate + Tetrahydrofolate (R00944, EC 3.5.1.10). Catalysed by formyltetrahydrofolate deformylase: purU (L1P08_08130).
* Folinic acid <=> 5,10-Methenyltetrahydrofolate. ATP + Folinic acid + H+ <=> ADP + Orthophosphate + 5,10-Methenyltetrahydrofolate (R02301, EC 6.3.3.2). Catalysed by 5-formyltetrahydrofolate cyclo-ligase: L1P08_13940.
* Tetrahydrofolate <=> 10-Formyltetrahydrofolate. L-Methionyl-tRNA + 10-Formyltetrahydrofolate <=> Tetrahydrofolate + N-Formylmethionyl-tRNA (R03940, EC 2.1.2.9). Catalysed by methionyl-tRNA formyltransferase: fmt (L1P08_09000).
* Tetrahydrofolate <=> 5,10-Methenyltetrahydrofolate. 5'-Phosphoribosylglycinamide + 5,10-Methenyltetrahydrofolate + H2O <=> 5'-Phosphoribosyl-N-formylglycinamide + Tetrahydrofolate (R04326, EC 2.1.2.2). Catalysed by phosphoribosylglycinamide formyltransferase 1: purN.
* Folate <=> Tetrahydrofolate. Tetrahydrofolate + 2 NADP+ <=> Folate + 2 NADPH + 2 H+ (R00940, EC 1.5.1.3). Catalysed by dihydrofolate reductase: L1P08_01190.
* Dihydrofolate <=> Folate. Dihydrofolate + NADP+ <=> Folate + NADPH + H+ (R02236, EC 1.5.1.3). Catalysed by dihydrofolate reductase: L1P08_01190.
* L-Methionine <=> Methanethiol. O-Acetyl-L-homoserine + Methanethiol <=> L-Methionine + Acetate (R00651, EC 2.5.1.49). Catalysed by O-acetylhomoserine (thiol)-lyase: L1P08_01440.
* Thiosulfate <=> Sulfite. Thiosulfate + Cyanide ion <=> Sulfite + Thiocyanate (R01931, EC 2.8.1.1). Catalysed by thiosulfate/3-mercaptopyruvate sulfurtransferase: sseA, L1P08_14100.
* AMP <=> Adenine. AMP + H2O <=> Adenine + D-Ribose 5-phosphate (R00182, EC 3.2.2.4). Catalysed by AMP nucleosidase: L1P08_04200.
* Adenosine <=> Adenine. Adenosine + Orthophosphate <=> Adenine + alpha-D-Ribose 1-phosphate (R01561, EC 2.4.2.1). Catalysed by purine-nucleoside phosphorylase: L1P08_09160; purine-nucleoside phosphorylase: deoD; purine-nucleoside/S-methyl-5'-thioadenosine phosphorylase / adenosine deaminase: pgeF.
